One subsystem of bg11-EX_photon_e:127.48-EX_fe2_e:6.61eminus05-EX_fe3_e:6.02eminus05-deletion_IsiA_28h_mv_30Context_Model (extrevaro/e-merlin), a genome-scale metabolic model of an organism or community that the file does not name: 11 reactions and 11 genes.
The model file names no subsystems; reactions are grouped by the subsystem or pathway that their identifiers have in BiGG, VMH, KEGG or MetaCyc, so a group may be only a fragment of its pathway.

1. Aspartate kinase, EC 2.7.2.4
   ATP C10H12N5O13P3 + L-Aspartate -> ADP C10H12N5O10P2 + 4-Phospho-L-aspartate  (cytosol)
   Genes: SGL_RS17290

2. Aspartate-semialdehyde dehydrogenase, EC 1.2.1.11
   H+ + NADPH + 4-Phospho-L-aspartate -> NADP+ + Phosphate + L-Aspartate 4-semialdehyde  (cytosol)
   Genes: SGL_RS16920

3. Dihydrodipicolinate synthase
   Pyruvate + L-Aspartate 4-semialdehyde -> 2 H2O + H+ + 2,3-Dihydrodipicolinate  (cytosol)
   Genes: SGL_RS16925

4. Dihydrodipicolinate reductase (NADPH), EC 1.3.1.26
   H+ + NADPH + 2,3-Dihydrodipicolinate -> NADP+ + 2,3,4,5-Tetrahydrodipicolinate  (cytosol)
   Genes: SGL_RS02200

5. Tetrahydrodipicolinate succinylase, EC 2.3.1.117
   H2O + 2,3,4,5-Tetrahydrodipicolinate + Succinyl-CoA -> CoA + N-Succinyl-2-L-amino-6-oxoheptanedioate  (cytosol)

6. Succinyldiaminopimelate transaminase, EC 2.6.1.17
   2-Oxoglutarate + N-Succinyl-LL-2,6-diaminoheptanedioate <-> L-Glutamate + N-Succinyl-2-L-amino-6-oxoheptanedioate  (cytosol)
   Genes: SGL_RS03410 or SGL_RS13490

7. Homoserine kinase, EC 2.7.1.39
   ATP C10H12N5O13P3 + L-Homoserine -> ADP C10H12N5O10P2 + H+ + O-Phospho-L-homoserine  (cytosol)
   Genes: SGL_RS07645

8. Threonine synthase, EC 4.2.3.1
   H2O + O-Phospho-L-homoserine -> Phosphate + L-Threonine  (cytosol)
   Genes: SGL_RS07980 or SGL_RS10720

9. Succinyl-diaminopimelate desuccinylase, EC 3.5.1.18
   H2O + N-Succinyl-LL-2,6-diaminoheptanedioate -> LL-2,6-Diaminoheptanedioate + Succinate  (cytosol)

10. Diaminopimelate epimerase, EC 5.1.1.7
   LL-2,6-Diaminoheptanedioate <-> Meso-2,6-Diaminoheptanedioate  (cytosol)
   Genes: SGL_RS17890

11. Diaminopimelate decarboxylase, EC 4.1.1.20
   H+ + Meso-2,6-Diaminoheptanedioate -> CO2 + L-Lysine  (cytosol)
   Genes: SGL_RS16710

Subsystem: Threonine and Lysine Metabolism